Generic genome-scale metabolic model of Homo sapiens (QuantitativeBiology/ai-hackathon-humangem): Fatty acid elongation (even-chain)
Organism: Homo sapiens
20 reactions and 15 genes.

1. very-long-chain 3-oxoacyl-CoA synthase (malonyl-CoA), EC 2.3.1.199
   H+ + malonyl-CoA + palmitoyl-CoA → 3-oxooctadecanoyl-CoA + CO2 + CoA  (cytosol)
   Genes: ELOVL5 or ELOVL1 or ELOVL4 or ELOVL3 or ELOVL7 or ELOVL6 or ELOVL2
   Evidence: PMID 16564093, 19505953, 17583696, 12032166, 11567032
   Rhea 35316, 35315; KEGG R07758; MetaNetX MNXR190458

2. 3-hydroxyoctadecanoyl-CoA:NADP+ oxidoreductase, EC 1.1.1.330
   3-oxooctadecanoyl-CoA + H+ + NADPH → 3-hydroxyoctadecanoyl-CoA + NADP+  (cytosol)
   Genes: HSD17B12
   Evidence: PMID 10479480, 12482854
   Rhea 35301, 35299; KEGG R07759; MetaNetX MNXR198511

3. very-long-chain (3R)-3-hydroxyacyl-CoA dehydratase (3-hydroxyoctadecanoyl-CoA), EC 4.2.1.134
   3-hydroxyoctadecanoyl-CoA → (2E)-octadecenoyl-CoA + H2O  (cytosol)
   Genes: HACD3 or HIGD2A or HACD1 or HACD4 or HACD2
   Evidence: PMID 16564093, 4379659
   Rhea 35348, 35347; KEGG R07760; MetaNetX MNXR198513

4. octadecanoyl-CoA:NADP+ trans-2-oxidoreductase, EC 1.3.1.93
   (2E)-octadecenoyl-CoA + H+ + NADPH → NADP+ + stearoyl-CoA  (cytosol)
   Genes: TECR or TECRL
   Evidence: PMID 12482854, 10479480
   Rhea 35353, 35351; KEGG R07761; MetaNetX MNXR190960

5. very-long-chain 3-oxoacyl-CoA synthase (malonyl-CoA), EC 2.3.1.199
   H+ + malonyl-CoA + stearoyl-CoA → 3-oxoeicosanoyl-CoA + CO2 + CoA  (cytosol)
   Genes: ELOVL5 or ELOVL1 or ELOVL4 or ELOVL3 or ELOVL7 or ELOVL6 or ELOVL2
   Evidence: PMID 10479480
   Rhea 35319; MetaNetX MNXR188746

6. hydroxysteroid 17-beta dehydrogenase (3-oxoeicosanoyl-CoA), EC 1.1.1.330
   3-oxoeicosanoyl-CoA + H+ + NADPH → 3-hydroxyeicosanoyl-CoA + NADP+  (cytosol)
   Genes: HSD17B12
   Evidence: PMID 10479480
   Rhea 35339; MetaNetX MNXR198507

7. very-long-chain (3R)-3-hydroxyacyl-CoA dehydratase (3-hydroxyeicosanoyl-CoA), EC 4.2.1.134
   3-hydroxyeicosanoyl-CoA → (2E)-eicosenoyl-CoA + H2O  (cytosol)
   Genes: HACD3 or HIGD2A or HACD1 or HACD4 or HACD2
   Evidence: PMID 10479480
   MetaNetX MNXR103452

8. very-long-chain enoyl-CoA reductase ((2E)-eicosenoyl-CoA), EC 1.3.1.93
   (2E)-eicosenoyl-CoA + H+ + NADPH → eicosanoyl-CoA + NADP+  (cytosol)
   Genes: TECR or TECRL
   Evidence: PMID 10479480
   Rhea 39180, 39179; MetaNetX MNXR103453

9. very-long-chain 3-oxoacyl-CoA synthase (eicosanoyl-CoA), EC 2.3.1.199
   eicosanoyl-CoA + H+ + malonyl-CoA → 3-oxodocosanoyl-CoA + CO2 + CoA  (cytosol)
   Genes: ELOVL5 or ELOVL1 or ELOVL4 or ELOVL3 or ELOVL7 or ELOVL6 or ELOVL2
   Evidence: PMID 10479480, 19826053
   Rhea 35328, 35327; MetaNetX MNXR188750

10. hydroxysteroid 17-beta dehydrogenase (3-oxodocosanoyl-CoA), EC 1.1.1.330
   3-oxodocosanoyl-CoA + H+ + NADPH → 3-hydroxydocosanoyl-CoA + NADP+  (cytosol)
   Genes: HSD17B12
   Evidence: PMID 10479480
   Rhea 35345, 35343; MetaNetX MNXR198509

11. very-long-chain (3R)-3-hydroxyacyl-CoA dehydratase (3-hydroxydocosanoyl-CoA), EC 4.2.1.134
   3-hydroxydocosanoyl-CoA → (2E)-docosenoyl-CoA + H2O  (cytosol)
   Genes: HACD3 or HIGD2A or HACD1 or HACD4 or HACD2
   Evidence: PMID 10479480
   MetaNetX MNXR146262

12. very-long-chain enoyl-CoA reductase ((2E)-docosenoyl-CoA), EC 1.3.1.93
   (2E)-docosenoyl-CoA + H+ + NADPH → docosanoyl-CoA + NADP+  (cytosol)
   Genes: TECR or TECRL
   Evidence: PMID 10479480
   Rhea 39192, 39191; MetaNetX MNXR146264

13. very-long-chain 3-oxoacyl-CoA synthase (docosanoyl-CoA), EC 2.3.1.199
   docosanoyl-CoA + H+ + malonyl-CoA → 3-oxotetracosanoyl-CoA + CO2 + CoA  (cytosol)
   Genes: ELOVL5 or ELOVL1 or ELOVL4 or ELOVL3 or ELOVL7 or ELOVL6 or ELOVL2
   Evidence: PMID 10479480
   Rhea 36508, 36507; MetaNetX MNXR146266

14. hydroxysteroid 17-beta dehydrogenase (3-oxotetracosanoyl-CoA), EC 1.1.1.330
   3-oxotetracosanoyl-CoA + H+ + NADPH → 3-hydroxytetracosanoyl-CoA + NADP+  (cytosol)
   Genes: HSD17B12
   Evidence: PMID 10479480
   MetaNetX MNXR151222

15. very-long-chain (3R)-3-hydroxyacyl-CoA dehydratase (3-hydroxytetracosanoyl-CoA), EC 4.2.1.134
   3-hydroxytetracosanoyl-CoA → (2E)-tetracosenoyl-CoA + H2O  (cytosol)
   Genes: HACD3 or HIGD2A or HACD1 or HACD4 or HACD2
   Evidence: PMID 10479480
   MetaNetX MNXR138742

16. very-long-chain enoyl-CoA reductase ((2E)-tetracosenoyl-CoA), EC 1.3.1.93
   (2E)-tetracosenoyl-CoA + H+ + NADPH → NADP+ + tetracosanoyl-CoA  (cytosol)
   Genes: TECR or TECRL
   Evidence: PMID 10479480
   Rhea 39204, 39203; MetaNetX MNXR103461

17. very-long-chain 3-oxoacyl-CoA synthase (malonyl-CoA), EC 2.3.1.199
   H+ + malonyl-CoA + tetracosanoyl-CoA → 3-oxohexacosanoyl-CoA + CO2 + CoA  (cytosol)
   Genes: ELOVL5 or ELOVL1 or ELOVL4 or ELOVL3 or ELOVL7 or ELOVL6 or ELOVL2
   Evidence: PMID 18728184, 16036915
   Rhea 36516, 36515; MetaNetX MNXR189283

18. hydroxysteroid 17-beta dehydrogenase (3-oxohexacosanoyl-CoA), EC 1.1.1.330
   3-oxohexacosanoyl-CoA + H+ + NADPH → 3-hydroxyhexacosanoyl-CoA + NADP+  (cytosol)
   Genes: HSD17B12

19. very-long-chain (3R)-3-hydroxyacyl-CoA dehydratase (3-hydroxyhexacosanoyl-CoA), EC 4.2.1.134
   3-hydroxyhexacosanoyl-CoA → (2E)-hexacosenoyl-CoA + H2O  (cytosol)
   Genes: HACD3 or HIGD2A or HACD1 or HACD4 or HACD2

20. very-long-chain enoyl-CoA reductase ((2E)-hexacosenoyl-CoA), EC 1.3.1.93
   (2E)-hexacosenoyl-CoA + H+ + NADPH → hexacosanoyl-CoA + NADP+  (cytosol)
   Genes: TECR or TECRL
   Rhea 39216, 39215; MetaNetX MNXR189289